NT5074 (franciscozorrilla/melanie_screen_GEMs): Glycine and Serine Metabolism
Organism: an organism or community that the file does not name
10 reactions and 11 genes.
The model file names no subsystems; reactions are grouped by the subsystem or pathway that their identifiers have in BiGG, VMH, KEGG or MetaCyc, so a group may be only a fragment of its pathway.

1. D-serine dehydrogenase
   NADP+ + D-Serine ⇌ 2-Aminomalonate semialdehyde + H+ + NADPH  (cytosol)
   Genes: NZ_CP050956_1_3541

2. L-serine dehydrogenase, EC 1.1.1.276
   NADP+ + L-Serine ⇌ 2-Aminomalonate semialdehyde + H+ + NADPH  (cytosol)
   Genes: NZ_CP050956_1_3541

3. Glycerate kinase, EC 2.7.1.31
   ATP + (R)-Glycerate → D-Glycerate 2-phosphate + ADP + H+  (cytosol)
   Genes: NZ_CP050956_1_1615

4. Phosphoglycerate dehydrogenase, EC 1.1.1.95
   3-Phospho-D-glycerate + NAD+ → 3-Phosphohydroxypyruvate + H+ + NADH  (cytosol)
   Genes: NZ_CP050956_1_2952 or NZ_CP050956_1_4214

5. Phosphoserine transaminase, EC 2.6.1.52
   3-Phosphohydroxypyruvate + L-Glutamate → 2-Oxoglutarate + O-Phospho-L-serine  (cytosol)
   Genes: NZ_CP050956_1_4215

6. Phosphoserine phosphatase (L-serine), EC 3.1.3.3
   H2O + O-Phospho-L-serine → Phosphate + L-Serine  (cytosol)
   Genes: NZ_CP050956_1_3563

7. Glycine hydroxymethyltransferase, reversible, EC 2.1.2.1
   L-Serine + 5,6,7,8-Tetrahydrofolate ⇌ Glycine + H2O + 5,10-Methylenetetrahydrofolate  (cytosol)
   Genes: NZ_CP050956_1_3752

8. Glycine C-acetyltransferase, EC 2.3.1.37
   Acetyl-CoA + Glycine ⇌ L-2-Amino-3-oxobutanoate + CoA  (cytosol)
   Genes: NZ_CP050956_1_228 or NZ_CP050956_1_3696

9. L-serine deaminase, EC 4.3.1.19
   L-Serine → Ammonium + Pyruvate  (cytosol)
   Genes: NZ_CP050956_1_328 or NZ_CP050956_1_3821

10. D-serine deaminase, EC 4.3.1.18
   D-Serine → Ammonium + Pyruvate  (cytosol)
   Genes: NZ_CP050956_1_3821